A KEGG organism pathway
Organism: Bordetella pertussis CS (Prokaryotes > Bacteria > Betaproteobacteria > Bordetella)
Derived from the reference map by orthology, which does not show that the pathway is active here.

[Reactions]
- 1D-myo-Inositol 3-phosphate => myo-Inositol. 1D-myo-Inositol 3-phosphate + H2O <=> myo-Inositol + Orthophosphate (R01187, EC 3.1.3.25). Catalysed by myo-inositol-1(or 4)-monophosphatase: suhB (BPTD_1874), BPTD_2766.
- 1-Phosphatidyl-D-myo-inositol => Inositol 1-phosphate. 1-Phosphatidyl-D-myo-inositol + H2O <=> Inositol 1-phosphate + 1,2-Diacyl-sn-glycerol (R03332, EC 3.1.4.3). Catalysed by phospholipase C: BPTD_2296.
- Inositol 1-phosphate => myo-Inositol. Inositol 1-phosphate + H2O <=> myo-Inositol + Orthophosphate (R01185, EC 3.1.3.25). Catalysed by myo-inositol-1(or 4)-monophosphatase: suhB, BPTD_2766.
- myo-Inositol 4-phosphate => myo-Inositol. myo-Inositol 4-phosphate + H2O <=> myo-Inositol + Orthophosphate (R01186, EC 3.1.3.25). Catalysed by myo-inositol-1(or 4)-monophosphatase: suhB, BPTD_2766.

The pathway described above: Inositol phosphate metabolism - Bordetella pertussis CS
KEGG pathway bpc00562
Class: Metabolism > Carbohydrate metabolism
